Drug metabolism - other enzymes in Chlamydomonas reinhardtii
Subsystem of iCre1355_hetero (pramotec/GSMN_chlamy), a genome-scale metabolic model of Chlamydomonas reinhardtii. It holds 10 reactions and 13 genes.

1. 6-mercaptopurine phosphoribosyltransferase (6MPURPRT), EC 2.4.2.8
   6-Mercaptopurine + 5-Phospho-alpha-D-ribose 1-diphosphate -> 6-Thioinosine-5'-monophosphate + Diphosphate  (cytosol)
   Genes: Cre17.g708100.t1.2 or Cre04.g217934.t1.1 or Cre08.g358900.t1.2

2. 6-thioinosine 5'-monophosphate:NAD oxidoreductase (6TINS5MPOR), EC 1.1.1.205
   6-Thioinosine-5'-monophosphate + NAD+ + H2O -> 6-Thioxanthine 5'-monophosphate + NADH + H+  (cytosol)
   Genes: Cre14.g614300.t1.2

3. 6-thioxanthine 5'-monophosphate:L-glutamine amido-ligase (6TXAN5MPAML), EC 6.3.5.2
   6-Thioxanthine 5'-monophosphate + ATP + L-Glutamine + H2O -> 6-Thioguanosine monophosphate + AMP + Diphosphate + L-Glutamate + 2 H+  (cytosol)
   Genes: Cre02.g092900.t1.2

4. thioguanine phosphoribosyltransferase (TGUAPRT), EC 2.4.2.8
   Thioguanine + 5-Phospho-alpha-D-ribose 1-diphosphate -> 6-Thioguanosine monophosphate + Diphosphate  (cytosol)
   Genes: Cre17.g708100.t1.2 or Cre04.g217934.t1.1 or Cre08.g358900.t1.2

5. cytochrome P-450 reductase, cytosol (CYTP450R), EC 1.6.2.4
   Oxidized flavoprotein (cytochrome P-450) + NADPH + H+ <-> Reduced flavoprotein (cytochrome P-450) + NADP+  (cytosol)
   Genes: Cre01.g039350.t1.2

6. tegafur monooxygenase (TEGAMO)
   Tegafur + Reduced flavoprotein (cytochrome P-450) + O2 + H+ -> 5-Fluorouracil + Succinic aldehyde + Oxidized flavoprotein (cytochrome P-450) + H2O  (cytosol)
   Genes: Cre07.g340850.t1.2 or Cre07.g354400.t1.1 or Cre07.g354450.t1.2

7. 5-fluorouracil:NADP oxidoreductase (5FLURAOR), EC 1.3.1.2
   5-Fluorouracil + NADPH -> 5,6-Dihydro-5-fluorouracil + NADP+  (cytosol)
   Genes: Cre13.g578750.t1.2

8. 5,6-dihydro-5-fluorouracil amidohydrolase (56DH5FLURAAMH), EC 3.5.2.2
   5,6-Dihydro-5-fluorouracil + H2O + H+ -> alpha-Fluoro-beta-ureidopropionic acid  (cytosol)
   Genes: Cre02.g097000.t1.2

9. alpha-fluoro-beta-ureidopropionic acid amidohydrolase (AFLBURPPAAMH), EC 3.5.1.6
   alpha-Fluoro-beta-ureidopropionic acid + H2O + H+ -> alpha-Fluoro-beta-alanine + CO2 + Ammonium  (cytosol)
   Genes: Cre01.g022650.t1.2

10. 5-fluorouracil phosphoribosyltransferase (5FLURAPRT), EC 2.4.2.10
   5-Fluorouracil + 5-Phospho-alpha-D-ribose 1-diphosphate -> 5-Fluorouridine monophosphate + Diphosphate + H+  (cytosol)
   Genes: Cre01.g048950.t1.2

Genes: Cre01.g039350.t1.2, Cre02.g097000.t1.2, Cre13.g578750.t1.2, Cre01.g048950.t1.2, Cre17.g708100.t1.2, Cre04.g217934.t1.1, Cre08.g358900.t1.2, Cre14.g614300.t1.2, Cre02.g092900.t1.2, Cre01.g022650.t1.2, Cre07.g340850.t1.2, Cre07.g354400.t1.1, Cre07.g354450.t1.2